Methane metabolism in Escherichia coli KTE236
Subsystem of AGORA2 Escherichia coli KTE236, a genome-scale metabolic model of Escherichia coli KTE236, version 2.01. It holds 5 reactions and 5 genes.

- D-arabino-6-Phospho-hex-3-ulose <=> D-Fructose 6-phosphate in the cytosol. 6-phospho-3-hexuloisomerase (EC 5.3.1.27), encoded by WP_001149573.1 or A197_RS01830.
- alpha,beta-Dihydroxyethyl-ThDP + formaldehyde <=> glycerone + H+ + Thiamine diphosphate in the cytosol. alpha,beta-Dihydroxyethyl-TPP:formaldehyde glycolaldehydetransferase, encoded by WP_000006815.1.
- formaldehyde + D-xylulose 5-phosphate(2-) <=> glycerone + Glyceraldehyde 3-phosphate in the cytosol. D-Xylulose-5-phosphate:formaldehyde glycolaldehydetransferase, encoded by WP_000006815.1.
- hydroxymethylglutathione + NAD+ <=> S-formylglutathionate(1-) + H+ + NADH in the cytosol. formaldehyde dehydrogenase (EC 1.1.1, 1.1.1.284), encoded by WP_000842102.1 or A197_RS19215.
- S-(hydroxymethyl)glutathione(1-) + NADP+ <=> S-formylglutathionate(1-) + H+ + NADPH in the cytosol. S-(hydroxymethyl)glutathione:NADP+ oxidoreductase (EC 1.1.1.284), encoded by WP_000842102.1 or A197_RS19215.

Genes: WP_001149573.1, A197_RS01830, WP_000006815.1, WP_000842102.1, A197_RS19215